C_difficile_630 (cumbof/muODE): TCA cycle VII (acetate-producers)
Organism: an organism or community that the file does not name
15 reactions and 4 genes.

- Citrate ⇌ Isocitrate in the cytosol. citrate hydroxymutase (EC 4.2.1.3), encoded by NC_009089_1_848. KEGG R01324; MetaNetX MNXR95384.
- NADP + Isocitrate → CO2 + NADPH + 2-Oxoglutarate in the cytosol. Isocitrate:NADP+ oxidoreductase (decarboxylating) (EC 1.1.1.42), encoded by NC_009089_1_849. KEGG R00267; MetaNetX MNXR100781.
- NADP + Isocitrate ⇌ H+ + NADPH + Oxalosuccinate in the cytosol. Isocitrate:NADP+ oxidoreductase (decarboxylating) (EC 1.1.1.42), encoded by NC_009089_1_849. KEGG R01899; MetaNetX MNXR105340.
- H+ + Oxalosuccinate → CO2 + 2-Oxoglutarate in the cytosol. oxalosuccinate carboxy-lyase (2-oxoglutarate-forming) (EC 1.1.1.42), encoded by NC_009089_1_849. KEGG R00268; MetaNetX MNXR105305.
- NADP + D-threo-Isocitric acid ⇌ H+ + NADPH + Oxalosuccinate in the cytosol. Isocitrate:NADP+ oxidoreductase (EC 1.1.1.42), encoded by NC_009089_1_849.
- NADP + D-erythro-Isocitric acid ⇌ H+ + NADPH + Oxalosuccinate in the cytosol. Isocitrate:NADP+ oxidoreductase (EC 1.1.1.42), encoded by NC_009089_1_849.
- Isocitrate ⇌ H2O + cis-Aconitate in the cytosol. isocitrate hydro-lyase (cis-aconitate-forming) (EC 4.2.1.3), encoded by NC_009089_1_848. KEGG R01900; MetaNetX MNXR95387.
- Citrate ⇌ H2O + cis-Aconitate in the cytosol. citrate hydro-lyase (cis-aconitate-forming) (EC 4.2.1.3), encoded by NC_009089_1_848. KEGG R01325; MetaNetX MNXR95386.
- D-threo-Isocitric acid ⇌ H2O + cis-Aconitate in the cytosol. isocitrate hydro-lyase (cis-aconitate-forming) (EC 4.2.1.3), encoded by NC_009089_1_848.
- D-erythro-Isocitric acid ⇌ H2O + cis-Aconitate in the cytosol. isocitrate hydro-lyase (cis-aconitate-forming) (EC 4.2.1.3), encoded by NC_009089_1_848.
- Citrate ⇌ D-threo-Isocitric acid in the cytosol. citrate hydroxymutase (EC 4.2.1.3), encoded by NC_009089_1_848.
- NADP + D-threo-Isocitric acid → CO2 + NADPH + 2-Oxoglutarate in the cytosol. Isocitrate:NADP+ oxidoreductase (decarboxylating) (EC 1.1.1.42), encoded by NC_009089_1_849.
- Citrate ⇌ D-erythro-Isocitric acid in the cytosol. citrate hydroxymutase (EC 4.2.1.3), encoded by NC_009089_1_848.
- NADP + D-erythro-Isocitric acid → CO2 + NADPH + 2-Oxoglutarate in the cytosol. Isocitrate:NADP+ oxidoreductase (decarboxylating) (EC 1.1.1.42), encoded by NC_009089_1_849.
- Acetyl-CoA + Succinate ⇌ Acetate + Succinyl-CoA in the cytosol. RXN-8807 (EC 2.8.3.18), encoded by NC_009089_1_2427 or NC_009089_1_2431.